One subsystem of AGORA2 Bacillus cereus Rock3 42, a genome-scale metabolic model of Bacillus cereus Rock3 42, version 2.01: 8 reactions and 15 genes.

reaction | equation | compartment | EC | gene rule | PMID
4 hydroxybenzoate carboxy lyase phenol forming | 4-hydroxybenzoate + H+ <-> CO2 + Phenol | cytosol | - | BCERE0021_RS20860 | -
Aryl dialkyl phosphate hydrolase | Aryl dialkyl phosphate + H2O <-> Dialkyl phosphate + H+ + Phenol | cytosol | - | WP_000687376.1 or BCERE0021_RS06375 | -
4-Nitrophenyl phosphate phosphohydrolase | 4-nitrophenyl phosphate(2-) + H2O -> H+ + phosphate + 4-Hydroxynitrobenzene, p-Nitrophenol | cytosol | 3.1.3.1, 3.1.3.2, 3.1.3.41 | WP_000714915.1 or WP_000435019.1 or BCERE0021_RS14155 or BCERE0021_RS21415 or WP_001292051.1 or WP_000418904.1 or WP_000454750.1 or WP_000434865.1 | -
4-aminobenzoate,NADPH:oxygen oxidoreductase (1-hydroxylating, decarboxylating) | 4-Aminobenzoate + 2 H+ + NADPH + O2 -> 4-Aminophenol + CO2 + H2O + NADP+ | cytosol | - | BCERE0021_RS10055 | -
4-aminobenzoate,NADH:oxygen oxidoreductase (1-hydroxylating, decarboxylating) | 4-Aminobenzoate + 2 H+ + NADH + O2 -> 4-Aminophenol + CO2 + H2O + NAD+ | cytosol | - | BCERE0021_RS10055 | -
Acylamide aminohydrolase | Benzamide + H2O -> benzoate + Ammonium | cytosol | 3.5.1.4 | BCERE0021_RS19400 | -
Digallate acylhydrolase | Digallate + H2O <-> 2 Gallate + H+ | cytosol | - | WP_000594858.1 | -
mandelamide hydrolase | H2O + (R)-Mandelamide <-> Ammonium + (R)-Mandelate | cytosol | - | WP_000858058.1 | -

Genes: BCERE0021_RS20860, WP_000714915.1, WP_000435019.1, BCERE0021_RS14155, BCERE0021_RS21415, WP_001292051.1, WP_000418904.1, WP_000454750.1, WP_000434865.1, BCERE0021_RS10055, WP_000687376.1, BCERE0021_RS06375, BCERE0021_RS19400, WP_000594858.1, WP_000858058.1

Subsystem: Aminobenzoate degradation